Lysine biosynthesis in Lentilactobacillus buchneri subsp. silagei CD034
Subsystem of KBase model GCF_000298115.2, a genome-scale metabolic model of Lentilactobacillus buchneri subsp. silagei CD034. It holds 9 reactions and 6 genes.
The model file names no subsystems; reactions are grouped by the subsystem or pathway that their identifiers have in BiGG, VMH, KEGG or MetaCyc, so a group may be only a fragment of its pathway.

1. Acetyl-L,L-diaminopimelate aminotransferase, EC 2.6.1.-
   2-Oxoglutarate + N-acetyl-LL-2,6-diaminopimelate ⇌ L-Glutamate + L-2-Acetamido-6-oxopimelate  (cytosol)
   Genes: LBUCD034_RS01545

2. Acetyl-CoA:L-2,3,4,5-tetrahydrodipicolinate N2-acetyltransferase, EC 2.3.1.89
   H2O + Acetyl-CoA + tetrahydrodipicolinate ⇌ CoA + L-2-Acetamido-6-oxopimelate  (cytosol)
   Genes: LBUCD034_RS10065

3. N6-Acetyl-LL-2,6-diaminoheptanedioate amidohydrolase, EC 3.5.1.47
   H2O + N-acetyl-LL-2,6-diaminopimelate ⇌ Acetate + LL-2,6-Diaminopimelate  (cytosol)
   Genes: LBUCD034_RS10060 and LBUCD034_RS01030

4. LL-2,6-Diaminoheptanedioate 2-epimerase, EC 5.1.1.7
   LL-2,6-Diaminopimelate ⇌ meso-2,6-Diaminopimelate  (cytosol)
   Genes: LBUCD034_RS10080

5. meso-2,6-diaminoheptanedioate carboxy-lyase (L-lysine-forming), EC 4.1.1.20
   H+ + meso-2,6-Diaminopimelate → CO2 + L-Lysine  (cytosol)
   Genes: LBUCD034_RS10070

6. UDP-N-acetylmuramoyl-L-alanyl-D-glutamate:(L)-meso-2,6-diaminoheptanedioate gamma-ligase (ADP-forming), EC 6.3.2.13
   ATP + meso-2,6-Diaminopimelate + UDP-N-acetylmuramoyl-L-alanyl-D-glutamate → ADP + Phosphate + H+ + UDP-N-acetylmuramoyl-L-alanyl-D-gamma-glutamyl-meso-2-6-diaminopimelate  (cytosol)

7. UDP-N-acetylmuramoyl-L-alanyl-D-glutamyl-meso-2,6-diaminoheptanedioate:D-alanyl-D-alanine ligase(ADP-forming), EC 6.3.2.10, 6.3.2.15
   ATP + Ala-Ala + UDP-N-acetylmuramoyl-L-alanyl-D-gamma-glutamyl-meso-2-6-diaminopimelate → ADP + Phosphate + H+ + UDP-N-acetylmuramoyl-L-alanyl-D-glutamyl-6-carboxy-L-lysyl-D-alanyl- D-alanine  (cytosol)

8. rxn03012, EC 3.5.99.-
   L-2-Amino-6-oxopimelate → H2O + H+ + tetrahydrodipicolinate  (cytosol)

9. 2,3,4,5-Tetrahydrodipicolinate:NADP+ oxidoreductase, EC 1.3.1.26
   NADPH + H+ + Dihydrodipicolinate → NADP + tetrahydrodipicolinate  (cytosol)